1260.177 (emmamglass/PATHGENN): Cysteine and methionine metabolism
Organism: Finegoldia magna
18 reactions and 23 genes.
The model file names no subsystems; reactions are grouped by the subsystem or pathway that their identifiers have in BiGG, VMH, KEGG or MetaCyc, so a group may be only a fragment of its pathway.
Identifiers like fma:FMG_1504 are KEGG genes, often of other species, which seem to stand in for this genome's matching genes.

reaction | equation | compartment | EC | gene rule | PMID
L-Serine hydro-lyase (deaminating) | L-Serine <-> Dehydroalanine + H2O | cytosol | 4.3.1.17 | fma:FMG_1504 or fma:FMG_1503 | -
Serine Acetyltransferase | Acetyl-CoA + L-Serine <-> O-Acetyl-L-serine + CoA | cytosol | 2.3.1.30 | ssa:SSA_2048 | -
3-Mercaptopyruvate:cyanide sulfurtransferase | Mercaptopyruvate + Sulfite <-> Pyruvate + H2S2O3 | cytosol | 2.8.1.2 | ipo:Ilyop_2771 or dej:AWY79_05125 | -
L-Cystine L-Cysteine-Lyase (Deaminating) | L-Cystine + H2O <-> Thiocysteine + NH3 + Pyruvate | cytosol | 4.4.1.1, 4.4.1.8 | ful:C4N20_03695 or fno:Fnod_0217 or fma:FMG_1465 | -
Beta-cystathionase | (2R)-2-azaniumyl-4-{[(2R)-2-azaniumyl-2-carboxylatoethyl]sulfanyl}butanoate + H2O -> NH3 + Pyruvate + Homocysteine | cytosol | 4.4.1.8 | ful:C4N20_03695 or fno:Fnod_0217 or fma:FMG_1465 | -
5-Methyltetrahydropteroyltriglutamate---Homocysteine S-Methyltransferase | 5-Methyltetrahydropteroyltri-L-glutamate + Homocysteine -> Tetrahydropteroyltri-L-glutamate + L-Methionine | cytosol | 2.1.1.14 | fma:FMG_1311 or fma:FMG_0388 | -
Methionine Adenosyltransferase | H2O + ATP + L-Methionine -> Phosphate + PPi + S-Adenosyl-L-methionine + H+ | cytosol | 2.5.1.6 | fma:FMG_1158 | -
DNA (cytosine-5-)-methyltransferase | DNA cytosine + S-Adenosyl-L-methionine <-> S-Adenosyl-homocysteine + DNA 5-methylcytosine + H+ | cytosol | 2.1.1.37 | aarg:Aargi30884_20100 or mbh:MMB_0688 or dsw:QR90_05065 or apr:Apre_1823 or tci:A7K98_12645 | -
S-Adenosyl-L-homocysteine homocysteinylribohydrolase | H2O + S-Adenosyl-homocysteine <-> S-Ribosylhomocysteine + Adenine | cytosol | 3.2.2.9 | fma:FMG_1222 | -
S-Methyl-5'-Thioadenosine:Phosphate S-Methyl-5-Thio-Alpha-D-Ribosyl-Transferase | methylthioribose-1-phosphate + Adenine -> 5-Methylthioadenosine + Phosphate | cytosol | 2.4.2.28 | thef:E1B22_09150 | -
5'-methylthioadenosine nucleosidase | H2O + 5-Methylthioadenosine <-> 5-Methylthio-D-ribose + Adenine | cytosol | 3.2.2.16, 3.2.2.9 | fma:FMG_1222 | -
S-(5-deoxy-D-ribos-5-yl)-L-homocysteine homocysteine-lyase[(4S)-4,5-dihydroxypentan-2,3-dione-forming] | S-Ribosylhomocysteine -> N-(3-Oxododecanoyl)homoserine lactone + Homocysteine | cytosol | 4.4.1.21 | fma:FMG_0716 | -
5-Methyltetrahydrofolate:L-homocysteine S-methyltransferase | 5-Methyltetrahydrofolate + Homocysteine <-> L-Methionine + Tetrahydrofolate | cytosol | 2.1.1.13 | daa:AKL17_2636 | -
L-Methionine methanethiol-lyase (deaminating) | H2O + L-Methionine -> MTTL + NH3 + 2-Oxobutyrate | cytosol | 4.4.1.11 | pen:PSEEN4515 | -
L-Cysteine Hydrogen-Sulfide-Lyase (Deaminating; Pyruvate-Forming) | H2O + L-Cysteine -> H2S + NH3 + Pyruvate + H+ | cytosol | 4.1.99.1, 4.4.1.1, 4.4.1.28 | ful:C4N20_03695 or mfe:Mefer_1194 or fno:Fnod_0217 or fma:FMG_1465 | -
L-Cysteate:2-oxoglutarate aminotransferase | L-Cysteate + 2-Oxoglutarate <-> 3-Sulfopyruvate + L-Glutamate | cytosol | 2.6.1.1 | fma:FMG_0750 | -
3-Sulfino-L-Alanine:2-Oxoglutarate Aminotransferase | 3-Sulfinoalanine + 2-Oxoglutarate <-> 3-Sulfinopyruvate + L-Glutamate | cytosol | 2.6.1.1 | fma:FMG_0750 | -
CGT | L-Glutamate + Mercaptopyruvate <-> 2-Oxoglutarate + L-Cysteine | cytosol | 2.6.1.1, 2.6.1.3 | fma:FMG_0750 | -